modelSCE_Inulinase (edkerk/pcSecYeastSpecies): Reactions with no subsystem (part 114 of 128)
Organism: Saccharomyces cerevisiae S288C
21267 reactions and 874 genes.

- YNR006W_translocate_2 → YNR006W_translocate_3 in the cytoplasm. YNR006W_Post_translation_PSTA_sec_SEC61SEC63C_complex, no gene assigned.
- YNR026C_peptide → YNR026C_translocate_1 in the cytoplasm. YNR026C signal peptide recognition, no gene assigned.
- YNR026C_translocate_1 → YNR026C_translocate_2 in the cytoplasm. YNR026C signal peptide recognition, no gene assigned.
- 2 H2O + 2 GTP + YNR026C_translocate_2 → H+ + 2 phosphate + 2 GDP + YNR026C_translocate_3 in the cytoplasm. Biding of YNR026C-SRPC-SRC to the translocator SEC61C SRCPC and SRC dissociation, no gene assigned.
- 2 H2O + 2 GTP + YNR026C_translocate_2 → H+ + 2 phosphate + 2 GDP + YNR026C_translocate_3 in the cytoplasm. Biding of YNR026C-SRPC-SRC to the translocator SEC61C alternative SRCPC and SRC dissociation, no gene assigned.
- 2 Glucose(3)Mannose(9)GlucoseNAc(2)-PP-dolichol + YNR026C → 2 dolichyl phosphate + YNR026C_G3M9 in the endoplasmic reticulum. YNR026C_ERNG_NG_OSTC_complex ER N-glycosylation, no gene assigned.
- 2 H2O + YNR026C_G3M9 → 2 D-glucose + YNR026C_G2M9 in the endoplasmic reticulum. YNR026C_ERNG_FLI_NG_Cwh41p_complex ER Glycan trimming I, no gene assigned.
- 2 H2O + YNR026C_G2M9 → 2 D-glucose + YNR026C_G1M9 in the endoplasmic reticulum. YNR026C_ERNG_FLII_NG_Rot2p_complex ER Glycan trimming II, no gene assigned.
- 2 H2O + YNR026C_G1M9 → 2 D-glucose + YNR026C_M9 in the endoplasmic reticulum. YNR026C_ERNG_FLIII_NG_Rot2p_complex ER Glycan trimming III, no gene assigned.
- 2 H2O + YNR026C_M9 → 2 D-mannose + YNR026C_M8 in the endoplasmic reticulum. YNR026C_ERNG_FLIV_NG_Mns1p_complex ER demanosylation I, no gene assigned.
- H2O + GTP + YNR026C_M8 → H+ + phosphate + GDP + YNR026C_M8_COP_coated in the endoplasmic reticulum. YNR026C_M8_COPII_TransM_ERGL1B_sec_Sec12p_Sar1p_Sec23p_Sec24p_Bet1p_Bos1p_complex Pre budding complex forming for soluble proteins, no gene assigned.
- 12 H2O + 12 ATP + YNR026C_M9 → 12 H+ + 12 phosphate + 12 ADP + YNR026C_M9_misf in the endoplasmic reticulum. YNR026C M9 ERAD misfold sec Kar2p complex, no gene assigned.
- YNR026C_M9_misf → YNR026C_M9_misf_G1 in the endoplasmic reticulum. YNR026C M9 ERAD2B, no gene assigned.
- 2 H2O + YNR026C_M9_misf_G1 → 2 D-mannose + YNR026C_M9_misf_G2 in the endoplasmic reticulum. YNR026C_M9_ER demanosylation_s_ERAD3A_sec_Mns1p_complex, no gene assigned.
- 2 H2O + YNR026C_M9_misf_G2 → 2 D-mannose + YNR026C_M9_misf_G3 in the endoplasmic reticulum. YNR026C_M9_ERNG_FL_NG_Htm1p_Pdi1P complex ER demanosylation, no gene assigned.
- YNR026C_M9_misf_G3 → YNR026C_M9_misf_G4 in the endoplasmic reticulum. YNR026C M9 GPImisfoldII, no gene assigned.
- YNR026C_M9_misf_G4 → YNR026C_M9_misf_G5 in the endoplasmic reticulum. YNR026C M9 sec Cue1p Ubc6p Ubc7p Hrd1p Hrd3p Der1p complex, no gene assigned.
- YNR026C_M9_misf_G4 → YNR026C_M9_misf_G5 in the endoplasmic reticulum. YNR026C M9 ERADM2 sec Cue1p Ubc6p Ubc7p Doa10p complex, no gene assigned.
- YNR026C_M9_misf → YNR026C_M9_misf2 in the endoplasmic reticulum. YNR026C M9 cycle accumulation, no gene assigned.
- 120 H2O + 120 ATP + YNR026C_M9_misf2 → 120 H+ + 120 phosphate + 120 ADP + YNR026C_M9_misfolding_acc in the endoplasmic reticulum. YNR026C M9 cycle accumulation sec acc kar2p complex, no gene assigned.
- YOL013C_peptide → YOL013C_translocate_1 in the cytoplasm. YOL013C signal peptide recognition, no gene assigned.
- YOL013C_translocate_1 → YOL013C_translocate_2 in the cytoplasm. YOL013C signal peptide recognition, no gene assigned.
- 2 H2O + 2 GTP + YOL013C_translocate_2 → H+ + 2 phosphate + 2 GDP + YOL013C_translocate_3 in the cytoplasm. Biding of YOL013C-SRPC-SRC to the translocator SEC61C SRCPC and SRC dissociation, no gene assigned.
- 2 H2O + 2 GTP + YOL013C_translocate_2 → H+ + 2 phosphate + 2 GDP + YOL013C_translocate_3 in the cytoplasm. Biding of YOL013C-SRPC-SRC to the translocator SEC61C alternative SRCPC and SRC dissociation, no gene assigned.
- YOL031C_peptide → YOL031C_translocate_1 in the cytoplasm. YOL031C signal peptide recognition, no gene assigned.
- YOL031C_translocate_1 → YOL031C_translocate_2 in the cytoplasm. YOL031C signal peptide recognition, no gene assigned.
- 2 H2O + 2 GTP + YOL031C_translocate_2 → H+ + 2 phosphate + 2 GDP + YOL031C_translocate_3 in the cytoplasm. Biding of YOL031C-SRPC-SRC to the translocator SEC61C SRCPC and SRC dissociation, no gene assigned.
- 2 H2O + 2 GTP + YOL031C_translocate_2 → H+ + 2 phosphate + 2 GDP + YOL031C_translocate_3 in the cytoplasm. Biding of YOL031C-SRPC-SRC to the translocator SEC61C alternative SRCPC and SRC dissociation, no gene assigned.
- 6 Glucose(3)Mannose(9)GlucoseNAc(2)-PP-dolichol + YOL031C → 6 dolichyl phosphate + YOL031C_G3M9 in the endoplasmic reticulum. YOL031C_ERNG_NG_OSTC_complex ER N-glycosylation, no gene assigned.
- 6 H2O + YOL031C_G3M9 → 6 D-glucose + YOL031C_G2M9 in the endoplasmic reticulum. YOL031C_ERNG_FLI_NG_Cwh41p_complex ER Glycan trimming I, no gene assigned.
- 6 H2O + YOL031C_G2M9 → 6 D-glucose + YOL031C_G1M9 in the endoplasmic reticulum. YOL031C_ERNG_FLII_NG_Rot2p_complex ER Glycan trimming II, no gene assigned.
- 6 H2O + YOL031C_G1M9 → 6 D-glucose + YOL031C_M9 in the endoplasmic reticulum. YOL031C_ERNG_FLIII_NG_Rot2p_complex ER Glycan trimming III, no gene assigned.
- 6 H2O + YOL031C_M9 → 6 D-mannose + YOL031C_M8 in the endoplasmic reticulum. YOL031C_ERNG_FLIV_NG_Mns1p_complex ER demanosylation I, no gene assigned.
- H2O + GTP + YOL031C_M8 → H+ + phosphate + GDP + YOL031C_M8_COP_coated in the endoplasmic reticulum. YOL031C_M8_s_COPII_normal_ERGL1A_sec_Sec12p_Sar1p_Sec23p_Sec24p_Erv29p_Bet1p_Bos1p_complex Pre budding complex forming for soluble proteins, no gene assigned.
- 11 H2O + 11 ATP + YOL031C_M9 → 11 H+ + 11 phosphate + 11 ADP + YOL031C_M9_misf in the endoplasmic reticulum. YOL031C M9 ERAD misfold sec Kar2p complex, no gene assigned.
- YOL031C_M9_misf → YOL031C_M9_misf_G1 in the endoplasmic reticulum. YOL031C M9 ERAD2B, no gene assigned.
- 6 H2O + YOL031C_M9_misf_G1 → 6 D-mannose + YOL031C_M9_misf_G2 in the endoplasmic reticulum. YOL031C_M9_ER demanosylation_s_ERAD3A_sec_Mns1p_complex, no gene assigned.
- 6 H2O + YOL031C_M9_misf_G2 → 6 D-mannose + YOL031C_M9_misf_G3 in the endoplasmic reticulum. YOL031C_M9_ERNG_FL_NG_Htm1p_Pdi1P complex ER demanosylation, no gene assigned.
- YOL031C_M9_misf_G3 → YOL031C_M9_misf_G4 in the endoplasmic reticulum. YOL031C M9 GPImisfoldII, no gene assigned.
- YOL031C_M9_misf_G4 → YOL031C_M9_misf_G5 in the endoplasmic reticulum. YOL031C_M9_Survaliancecplx formation of misfoled protein_Yos9p_Hrd3p_Hrd1p_Usa1p_Der1p, no gene assigned.
- YOL031C_M9_misf → YOL031C_M9_misf2 in the endoplasmic reticulum. YOL031C M9 cycle accumulation, no gene assigned.
- 110 H2O + 110 ATP + YOL031C_M9_misf2 → 110 H+ + 110 phosphate + 110 ADP + YOL031C_M9_misfolding_acc in the endoplasmic reticulum. YOL031C M9 cycle accumulation sec acc kar2p complex, no gene assigned.
- YOL111C_peptide → YOL111C_folding in the cytoplasm. YOL111C folding into c, no gene assigned.
- YOL111C_folding → YOL111C_misfolding in the cytoplasm. YOL111C Misfolding, no gene assigned.
- YOL111C_misfolding → YOL111C_subunit in the cytoplasm. YOL111C Misfolding, no gene assigned.
- 275 H2O + 275 ATP + YOL111C_subunit → 275 H+ + 275 phosphate + 14 L-glutamate + 4 L-methionine + 15 L-alanine + 12 L-glutamine + 275 ADP + 10 L-aspartate + 5 L-glycine + 3 L-arginine + 10 L-asparagine + 17 L-serine + 7 L-histidine + 11 L-isoleucine + 17 L-proline + 15 L-threonine + 2 L-tryptophan + 3 L-tyrosine + 26 L-leucine + 26 L-lysine + 6 L-phenylalanine + 10 L-valine in the cytoplasm. r_YOL111C_subunit_degradation, no gene assigned.
- YOR007C_peptide → YOR007C_folding in the cytoplasm. YOR007C folding into c, no gene assigned.
- YOR007C_folding → YOR007C_misfolding in the cytoplasm. YOR007C Misfolding, no gene assigned.
- YOR007C_misfolding → YOR007C_subunit in the cytoplasm. YOR007C Misfolding, no gene assigned.
- 449 H2O + 449 ATP + YOR007C_subunit → 449 H+ + 449 phosphate + 31 L-glutamate + 16 L-methionine + 45 L-alanine + 16 L-glutamine + 449 ADP + 24 L-aspartate + 28 L-glycine + 9 L-arginine + 24 L-asparagine + 29 L-serine + L-cysteine + 2 L-histidine + 17 L-isoleucine + 13 L-proline + 8 L-threonine + 11 L-tyrosine + 25 L-leucine + 28 L-lysine + 8 L-phenylalanine + 12 L-valine in the cytoplasm. r_YOR007C_subunit_degradation, no gene assigned.
- YOR036W_peptide → YOR036W_translocate_1 in the cytoplasm. YOR036W_Post_translation_PSTA_sec_RAC_complex, no gene assigned.
- H2O + ATP + YOR036W_translocate_1 → H+ + phosphate + ADP + YOR036W_translocate_2 in the cytoplasm. YOR036W_Post_translation_PSTA_sec_Ssa1_Ydj1_Snl1_complex, no gene assigned.
- YOR036W_translocate_2 → YOR036W_translocate_3 in the cytoplasm. YOR036W_Post_translation_PSTA_sec_SEC61SEC63C_complex, no gene assigned.
- YOR069W_peptide → YOR069W_translocate_1 in the cytoplasm. YOR069W_Post_translation_PSTA_sec_RAC_complex, no gene assigned.
- H2O + ATP + YOR069W_translocate_1 → H+ + phosphate + ADP + YOR069W_translocate_2 in the cytoplasm. YOR069W_Post_translation_PSTA_sec_Ssa1_Ydj1_Snl1_complex, no gene assigned.
- YOR069W_translocate_2 → YOR069W_translocate_3 in the cytoplasm. YOR069W_Post_translation_PSTA_sec_SEC61SEC63C_complex, no gene assigned.
- YOR085W_peptide → YOR085W_translocate_1 in the cytoplasm. YOR085W signal peptide recognition, no gene assigned.
- YOR085W_translocate_1 → YOR085W_translocate_2 in the cytoplasm. YOR085W signal peptide recognition, no gene assigned.
- 2 H2O + 2 GTP + YOR085W_translocate_2 → H+ + 2 phosphate + 2 GDP + YOR085W_translocate_3 in the cytoplasm. Biding of YOR085W-SRPC-SRC to the translocator SEC61C SRCPC and SRC dissociation, no gene assigned.
- 2 H2O + 2 GTP + YOR085W_translocate_2 → H+ + 2 phosphate + 2 GDP + YOR085W_translocate_3 in the cytoplasm. Biding of YOR085W-SRPC-SRC to the translocator SEC61C alternative SRCPC and SRC dissociation, no gene assigned.
- YOR103C_peptide → YOR103C_translocate_1 in the cytoplasm. YOR103C_Post_translation_PSTA_sec_RAC_complex, no gene assigned.
- H2O + ATP + YOR103C_translocate_1 → H+ + phosphate + ADP + YOR103C_translocate_2 in the cytoplasm. YOR103C_Post_translation_PSTA_sec_Ssa1_Ydj1_Snl1_complex, no gene assigned.
- YOR103C_translocate_2 → YOR103C_translocate_3 in the cytoplasm. YOR103C_Post_translation_PSTA_sec_SEC61SEC63C_complex, no gene assigned.
- YOR106W_peptide → YOR106W_translocate_1 in the cytoplasm. YOR106W_Post_translation_PSTA_sec_RAC_complex, no gene assigned.
- H2O + ATP + YOR106W_translocate_1 → H+ + phosphate + ADP + YOR106W_translocate_2 in the cytoplasm. YOR106W_Post_translation_PSTA_sec_Ssa1_Ydj1_Snl1_complex, no gene assigned.
- YOR106W_translocate_2 → YOR106W_translocate_3 in the cytoplasm. YOR106W_Post_translation_PSTA_sec_SEC61SEC63C_complex, no gene assigned.
- YOR115C_peptide → YOR115C_translocate_1 in the cytoplasm. YOR115C_Post_translation_PSTA_sec_RAC_complex, no gene assigned.
- H2O + ATP + YOR115C_translocate_1 → H+ + phosphate + ADP + YOR115C_translocate_2 in the cytoplasm. YOR115C_Post_translation_PSTA_sec_Ssa1_Ydj1_Snl1_complex, no gene assigned.
- YOR115C_translocate_2 → YOR115C_translocate_3 in the cytoplasm. YOR115C_Post_translation_PSTA_sec_SEC61SEC63C_complex, no gene assigned.
- YOR164C_peptide → YOR164C_folding in the cytoplasm. YOR164C folding into c, no gene assigned.
- YOR164C_folding → YOR164C_misfolding in the cytoplasm. YOR164C Misfolding, no gene assigned.
- YOR164C_misfolding → YOR164C_subunit in the cytoplasm. YOR164C Misfolding, no gene assigned.
- 405 H2O + 405 ATP + YOR164C_subunit → 405 H+ + 405 phosphate + 24 L-glutamate + 7 L-methionine + 18 L-alanine + 12 L-glutamine + 405 ADP + 22 L-aspartate + 15 L-glycine + 9 L-arginine + 15 L-asparagine + 23 L-serine + 2 L-cysteine + 7 L-histidine + 20 L-isoleucine + 6 L-proline + 11 L-threonine + 3 L-tryptophan + 19 L-tyrosine + 36 L-leucine + 24 L-lysine + 24 L-phenylalanine + 16 L-valine in the cytoplasm. r_YOR164C_subunit_degradation, no gene assigned.
- YOR254C_peptide → YOR254C_translocate_1 in the cytoplasm. YOR254C signal peptide recognition, no gene assigned.
- YOR254C_translocate_1 → YOR254C_translocate_2 in the cytoplasm. YOR254C signal peptide recognition, no gene assigned.
- 2 H2O + 2 GTP + YOR254C_translocate_2 → H+ + 2 phosphate + 2 GDP + YOR254C_translocate_3 in the cytoplasm. Biding of YOR254C-SRPC-SRC to the translocator SEC61C SRCPC and SRC dissociation, no gene assigned.
- 2 H2O + 2 GTP + YOR254C_translocate_2 → H+ + 2 phosphate + 2 GDP + YOR254C_translocate_3 in the cytoplasm. Biding of YOR254C-SRPC-SRC to the translocator SEC61C alternative SRCPC and SRC dissociation, no gene assigned.
- YPL010W_peptide → YPL010W_translocate_1 in the cytoplasm. YPL010W_Post_translation_PSTA_sec_RAC_complex, no gene assigned.
- H2O + ATP + YPL010W_translocate_1 → H+ + phosphate + ADP + YPL010W_translocate_2 in the cytoplasm. YPL010W_Post_translation_PSTA_sec_Ssa1_Ydj1_Snl1_complex, no gene assigned.
- YPL010W_translocate_2 → YPL010W_translocate_3 in the cytoplasm. YPL010W_Post_translation_PSTA_sec_SEC61SEC63C_complex, no gene assigned.
- YPL050C_peptide → YPL050C_translocate_1 in the cytoplasm. YPL050C signal peptide recognition, no gene assigned.
- YPL050C_translocate_1 → YPL050C_translocate_2 in the cytoplasm. YPL050C signal peptide recognition, no gene assigned.
- 2 H2O + 2 GTP + YPL050C_translocate_2 → H+ + 2 phosphate + 2 GDP + YPL050C_translocate_3 in the cytoplasm. Biding of YPL050C-SRPC-SRC to the translocator SEC61C SRCPC and SRC dissociation, no gene assigned.
- 2 H2O + 2 GTP + YPL050C_translocate_2 → H+ + 2 phosphate + 2 GDP + YPL050C_translocate_3 in the cytoplasm. Biding of YPL050C-SRPC-SRC to the translocator SEC61C alternative SRCPC and SRC dissociation, no gene assigned.
- YPL085W_peptide → YPL085W_translocate_1 in the cytoplasm. YPL085W_Post_translation_PSTA_sec_RAC_complex, no gene assigned.
- H2O + ATP + YPL085W_translocate_1 → H+ + phosphate + ADP + YPL085W_translocate_2 in the cytoplasm. YPL085W_Post_translation_PSTA_sec_Ssa1_Ydj1_Snl1_complex, no gene assigned.
- YPL085W_translocate_2 → YPL085W_translocate_3 in the cytoplasm. YPL085W_Post_translation_PSTA_sec_SEC61SEC63C_complex, no gene assigned.
- YPL094C_peptide → YPL094C_translocate_1 in the cytoplasm. YPL094C_Post_translation_PSTA_sec_RAC_complex, no gene assigned.
- H2O + ATP + YPL094C_translocate_1 → H+ + phosphate + ADP + YPL094C_translocate_2 in the cytoplasm. YPL094C_Post_translation_PSTA_sec_Ssa1_Ydj1_Snl1_complex, no gene assigned.
- YPL094C_translocate_2 → YPL094C_translocate_3 in the cytoplasm. YPL094C_Post_translation_PSTA_sec_SEC61SEC63C_complex, no gene assigned.
- YPL096W_peptide → YPL096W_folding in the cytoplasm. YPL096W folding into c, no gene assigned.
- YPL096W_folding → YPL096W_misfolding in the cytoplasm. YPL096W Misfolding, no gene assigned.
- YPL096W_misfolding → YPL096W_subunit in the cytoplasm. YPL096W Misfolding, no gene assigned.
- 471 H2O + 471 ATP + YPL096W_subunit → 471 H+ + 471 phosphate + 28 L-glutamate + 5 L-methionine + 12 L-alanine + 18 L-glutamine + 471 ADP + 25 L-aspartate + 21 L-glycine + 19 L-arginine + 26 L-asparagine + 24 L-serine + 14 L-cysteine + 7 L-histidine + 21 L-isoleucine + 9 L-proline + 13 L-threonine + 8 L-tryptophan + 17 L-tyrosine + 29 L-leucine + 31 L-lysine + 19 L-phenylalanine + 18 L-valine in the cytoplasm. r_YPL096W_subunit_degradation, no gene assigned.
- YPL195W_peptide → YPL195W_folding in the cytoplasm. YPL195W folding into c, no gene assigned.
- YPL195W_folding → YPL195W_misfolding in the cytoplasm. YPL195W Misfolding, no gene assigned.
- YPL195W_misfolding → YPL195W_subunit in the cytoplasm. YPL195W Misfolding, no gene assigned.
- 1211 H2O + 1211 ATP + YPL195W_subunit → 1211 H+ + 1211 phosphate + 87 L-glutamate + 23 L-methionine + 40 L-alanine + 31 L-glutamine + 1211 ADP + 70 L-aspartate + 25 L-glycine + 38 L-arginine + 59 L-asparagine + 82 L-serine + 12 L-cysteine + 7 L-histidine + 71 L-isoleucine + 30 L-proline + 38 L-threonine + 5 L-tryptophan + 23 L-tyrosine + 109 L-leucine + 85 L-lysine + 43 L-phenylalanine + 55 L-valine in the cytoplasm. r_YPL195W_subunit_degradation, no gene assigned.
- YPL210C_peptide → YPL210C_translocate_1 in the cytoplasm. YPL210C signal peptide recognition, no gene assigned.
- YPL210C_translocate_1 → YPL210C_translocate_2 in the cytoplasm. YPL210C signal peptide recognition, no gene assigned.
- 2 H2O + 2 GTP + YPL210C_translocate_2 → H+ + 2 phosphate + 2 GDP + YPL210C_translocate_3 in the cytoplasm. Biding of YPL210C-SRPC-SRC to the translocator SEC61C SRCPC and SRC dissociation, no gene assigned.
- 2 H2O + 2 GTP + YPL210C_translocate_2 → H+ + 2 phosphate + 2 GDP + YPL210C_translocate_3 in the cytoplasm. Biding of YPL210C-SRPC-SRC to the translocator SEC61C alternative SRCPC and SRC dissociation, no gene assigned.
- YPL218W_peptide → YPL218W_translocate_1 in the cytoplasm. YPL218W signal peptide recognition, no gene assigned.
- YPL218W_translocate_1 → YPL218W_translocate_2 in the cytoplasm. YPL218W signal peptide recognition, no gene assigned.
- 2 H2O + 2 GTP + YPL218W_translocate_2 → H+ + 2 phosphate + 2 GDP + YPL218W_translocate_3 in the cytoplasm. Biding of YPL218W-SRPC-SRC to the translocator SEC61C SRCPC and SRC dissociation, no gene assigned.
- 2 H2O + 2 GTP + YPL218W_translocate_2 → H+ + 2 phosphate + 2 GDP + YPL218W_translocate_3 in the cytoplasm. Biding of YPL218W-SRPC-SRC to the translocator SEC61C alternative SRCPC and SRC dissociation, no gene assigned.
- YPL259C_peptide → YPL259C_folding in the cytoplasm. YPL259C folding into c, no gene assigned.
- YPL259C_folding → YPL259C_misfolding in the cytoplasm. YPL259C Misfolding, no gene assigned.
- YPL259C_misfolding → YPL259C_subunit in the cytoplasm. YPL259C Misfolding, no gene assigned.
- 617 H2O + 617 ATP + YPL259C_subunit → 617 H+ + 617 phosphate + 27 L-glutamate + 10 L-methionine + 22 L-alanine + 15 L-glutamine + 617 ADP + 29 L-aspartate + 18 L-glycine + 17 L-arginine + 28 L-asparagine + 42 L-serine + 5 L-cysteine + 9 L-histidine + 43 L-isoleucine + 26 L-proline + 30 L-threonine + 4 L-tryptophan + 19 L-tyrosine + 43 L-leucine + 45 L-lysine + 17 L-phenylalanine + 27 L-valine in the cytoplasm. r_YPL259C_subunit_degradation, no gene assigned.
- YPR029C_peptide → YPR029C_translocate_1 in the cytoplasm. YPR029C_Post_translation_PSTA_sec_RAC_complex, no gene assigned.
- H2O + ATP + YPR029C_translocate_1 → H+ + phosphate + ADP + YPR029C_translocate_2 in the cytoplasm. YPR029C_Post_translation_PSTA_sec_Ssa1_Ydj1_Snl1_complex, no gene assigned.
- YPR029C_translocate_2 → YPR029C_translocate_3 in the cytoplasm. YPR029C_Post_translation_PSTA_sec_SEC61SEC63C_complex, no gene assigned.
- YPR037C_peptide → YPR037C_translocate_1 in the cytoplasm. YPR037C signal peptide recognition, no gene assigned.
- YPR037C_translocate_1 → YPR037C_translocate_2 in the cytoplasm. YPR037C signal peptide recognition, no gene assigned.
- 2 H2O + 2 GTP + YPR037C_translocate_2 → H+ + 2 phosphate + 2 GDP + YPR037C_translocate_3 in the cytoplasm. Biding of YPR037C-SRPC-SRC to the translocator SEC61C SRCPC and SRC dissociation, no gene assigned.
- 2 H2O + 2 GTP + YPR037C_translocate_2 → H+ + 2 phosphate + 2 GDP + YPR037C_translocate_3 in the cytoplasm. Biding of YPR037C-SRPC-SRC to the translocator SEC61C alternative SRCPC and SRC dissociation, no gene assigned.
- YPR055W_peptide → YPR055W_folding in the cytoplasm. YPR055W folding into c, no gene assigned.
- YPR055W_folding → YPR055W_misfolding in the cytoplasm. YPR055W Misfolding, no gene assigned.
- YPR055W_misfolding → YPR055W_subunit in the cytoplasm. YPR055W Misfolding, no gene assigned.
- 1384 H2O + 1384 ATP + YPR055W_subunit → 1384 H+ + 1384 phosphate + 77 L-glutamate + 24 L-methionine + 42 L-alanine + 48 L-glutamine + 1384 ADP + 51 L-aspartate + 35 L-glycine + 34 L-arginine + 105 L-asparagine + 95 L-serine + 7 L-cysteine + 24 L-histidine + 94 L-isoleucine + 33 L-proline + 52 L-threonine + 8 L-tryptophan + 27 L-tyrosine + 134 L-leucine + 85 L-lysine + 54 L-phenylalanine + 37 L-valine in the cytoplasm. r_YPR055W_subunit_degradation, no gene assigned.
- YPR088C_peptide → YPR088C_folding in the cytoplasm. YPR088C folding into c, no gene assigned.
- YPR088C_folding → YPR088C_misfolding in the cytoplasm. YPR088C Misfolding, no gene assigned.
- YPR088C_misfolding → YPR088C_subunit in the cytoplasm. YPR088C Misfolding, no gene assigned.
- 703 H2O + 703 ATP + YPR088C_subunit → 703 H+ + 703 phosphate + 35 L-glutamate + 50 L-methionine + 37 L-alanine + 40 L-glutamine + 703 ADP + 22 L-aspartate + 47 L-glycine + 16 L-arginine + 28 L-asparagine + 33 L-serine + 4 L-cysteine + 5 L-histidine + 35 L-isoleucine + 23 L-proline + 33 L-threonine + 5 L-tyrosine + 32 L-leucine + 46 L-lysine + 23 L-phenylalanine + 28 L-valine in the cytoplasm. r_YPR088C_subunit_degradation, no gene assigned.
- YPR173C_peptide → YPR173C_translocate_1 in the cytoplasm. YPR173C_Post_translation_PSTA_sec_RAC_complex, no gene assigned.
- H2O + ATP + YPR173C_translocate_1 → H+ + phosphate + ADP + YPR173C_translocate_2 in the cytoplasm. YPR173C_Post_translation_PSTA_sec_Ssa1_Ydj1_Snl1_complex, no gene assigned.
- YPR173C_translocate_2 → YPR173C_translocate_3 in the cytoplasm. YPR173C_Post_translation_PSTA_sec_SEC61SEC63C_complex, no gene assigned.
- YPR181C_peptide → YPR181C_folding in the cytoplasm. YPR181C folding into c, no gene assigned.
- YPR181C_folding → YPR181C_misfolding in the cytoplasm. YPR181C Misfolding, no gene assigned.
- YPR181C_misfolding → YPR181C_subunit in the cytoplasm. YPR181C Misfolding, no gene assigned.
- 998 H2O + 998 ATP + YPR181C_subunit → 998 H+ + 998 phosphate + 35 L-glutamate + 17 L-methionine + 62 L-alanine + 37 L-glutamine + 998 ADP + 46 L-aspartate + 38 L-glycine + 30 L-arginine + 46 L-asparagine + 62 L-serine + 11 L-cysteine + 18 L-histidine + 44 L-isoleucine + 48 L-proline + 52 L-threonine + 6 L-tryptophan + 28 L-tyrosine + 79 L-leucine + 31 L-lysine + 39 L-phenylalanine + 40 L-valine in the cytoplasm. r_YPR181C_subunit_degradation, no gene assigned.
- 2574 H2O + 1287 ATP + 1287 GTP + 60 Ala-tRNA(Ala) + 26 Arg-tRNA(Arg) + 32 Asn-tRNA(Asn) + 49 Asp-tRNA(Asp) + 3 Cys-tRNA(Cys) + 23 Gln-tRNA(Gln) + 51 Glu-tRNA(Glu) + 50 Gly-tRNA(Gly) + 5 His-tRNA(His) + 40 Ile-tRNA(Ile) + 48 Leu-tRNA(Leu) + 53 Lys-tRNA(Lys) + 9 Met-tRNA(Met) + 28 Phe-tRNA(Phe) + 28 Pro-tRNA(Pro) + 41 Ser-tRNA(Ser) + 45 Thr-tRNA(Thr) + Trp-tRNA(Trp) + 10 Tyr-tRNA(Tyr) + 41 Val-tRNA(Val) → 2574 H+ + 2574 phosphate + 1287 ADP + 1287 GDP + 60 tRNA(Ala) + 26 tRNA(Arg) + 32 tRNA(Asn) + 49 tRNA(Asp) + 3 tRNA(Cys) + 23 tRNA(Gln) + 51 tRNA(Glu) + 50 tRNA(Gly) + 5 tRNA(His) + 40 tRNA(Ile) + 48 tRNA(Leu) + 53 tRNA(Lys) + 9 tRNA(Met) + 28 tRNA(Phe) + 28 tRNA(Pro) + 41 tRNA(Ser) + 45 tRNA(Thr) + tRNA(Trp) + 10 tRNA(Tyr) + 41 tRNA(Val) + YAL005C_peptide in the cytoplasm. r_YAL005C_peptide_translation, no gene assigned.
- 866 H2O + 433 ATP + 433 GTP + 16 Ala-tRNA(Ala) + 6 Arg-tRNA(Arg) + 14 Asn-tRNA(Asn) + 12 Asp-tRNA(Asp) + 2 Cys-tRNA(Cys) + 5 Gln-tRNA(Gln) + 13 Glu-tRNA(Glu) + 8 Gly-tRNA(Gly) + His-tRNA(His) + 22 Ile-tRNA(Ile) + 22 Leu-tRNA(Leu) + 14 Lys-tRNA(Lys) + 4 Met-tRNA(Met) + 11 Phe-tRNA(Phe) + 4 Pro-tRNA(Pro) + 19 Ser-tRNA(Ser) + 16 Thr-tRNA(Thr) + 2 Trp-tRNA(Trp) + 9 Tyr-tRNA(Tyr) + 16 Val-tRNA(Val) → 866 H+ + 866 phosphate + 433 ADP + 433 GDP + 16 tRNA(Ala) + 6 tRNA(Arg) + 14 tRNA(Asn) + 12 tRNA(Asp) + 2 tRNA(Cys) + 5 tRNA(Gln) + 13 tRNA(Glu) + 8 tRNA(Gly) + tRNA(His) + 22 tRNA(Ile) + 22 tRNA(Leu) + 14 tRNA(Lys) + 4 tRNA(Met) + 11 tRNA(Phe) + 4 tRNA(Pro) + 19 tRNA(Ser) + 16 tRNA(Thr) + 2 tRNA(Trp) + 9 tRNA(Tyr) + 16 tRNA(Val) + YAL007C_peptide in the cytoplasm. r_YAL007C_peptide_translation, no gene assigned.
- 882 H2O + 441 ATP + 441 GTP + 19 Ala-tRNA(Ala) + 8 Arg-tRNA(Arg) + 5 Asn-tRNA(Asn) + 15 Asp-tRNA(Asp) + 5 Cys-tRNA(Cys) + 14 Gln-tRNA(Gln) + 12 Glu-tRNA(Glu) + 14 Gly-tRNA(Gly) + 6 His-tRNA(His) + 15 Ile-tRNA(Ile) + 22 Leu-tRNA(Leu) + 19 Lys-tRNA(Lys) + 5 Met-tRNA(Met) + 11 Phe-tRNA(Phe) + 2 Pro-tRNA(Pro) + 12 Ser-tRNA(Ser) + 11 Thr-tRNA(Thr) + 4 Trp-tRNA(Trp) + 6 Tyr-tRNA(Tyr) + 15 Val-tRNA(Val) → 882 H+ + 882 phosphate + 441 ADP + 441 GDP + 19 tRNA(Ala) + 8 tRNA(Arg) + 5 tRNA(Asn) + 15 tRNA(Asp) + 5 tRNA(Cys) + 14 tRNA(Gln) + 12 tRNA(Glu) + 14 tRNA(Gly) + 6 tRNA(His) + 15 tRNA(Ile) + 22 tRNA(Leu) + 19 tRNA(Lys) + 5 tRNA(Met) + 11 tRNA(Phe) + 2 tRNA(Pro) + 12 tRNA(Ser) + 11 tRNA(Thr) + 4 tRNA(Trp) + 6 tRNA(Tyr) + 15 tRNA(Val) + YAR002C_A_peptide in the cytoplasm. r_YAR002C_A_peptide_translation, no gene assigned.
- 882 H2O + 441 ATP + 441 GTP + 11 Ala-tRNA(Ala) + 8 Arg-tRNA(Arg) + 6 Asn-tRNA(Asn) + 6 Asp-tRNA(Asp) + 5 Gln-tRNA(Gln) + 5 Glu-tRNA(Glu) + 10 Gly-tRNA(Gly) + 8 His-tRNA(His) + 21 Ile-tRNA(Ile) + 33 Leu-tRNA(Leu) + 15 Lys-tRNA(Lys) + 8 Met-tRNA(Met) + 18 Phe-tRNA(Phe) + 4 Pro-tRNA(Pro) + 15 Ser-tRNA(Ser) + 17 Thr-tRNA(Thr) + 5 Trp-tRNA(Trp) + 15 Tyr-tRNA(Tyr) + 10 Val-tRNA(Val) → 882 H+ + 882 phosphate + 441 ADP + 441 GDP + 11 tRNA(Ala) + 8 tRNA(Arg) + 6 tRNA(Asn) + 6 tRNA(Asp) + 5 tRNA(Gln) + 5 tRNA(Glu) + 10 tRNA(Gly) + 8 tRNA(His) + 21 tRNA(Ile) + 33 tRNA(Leu) + 15 tRNA(Lys) + 8 tRNA(Met) + 18 tRNA(Phe) + 4 tRNA(Pro) + 15 tRNA(Ser) + 17 tRNA(Thr) + 5 tRNA(Trp) + 15 tRNA(Tyr) + 10 tRNA(Val) + YBL040C_peptide in the cytoplasm. r_YBL040C_peptide_translation, no gene assigned.
- 1174 H2O + 587 ATP + 587 GTP + 30 Ala-tRNA(Ala) + 10 Arg-tRNA(Arg) + 15 Asn-tRNA(Asn) + 24 Asp-tRNA(Asp) + 7 Cys-tRNA(Cys) + 15 Gln-tRNA(Gln) + 24 Glu-tRNA(Glu) + 17 Gly-tRNA(Gly) + 3 His-tRNA(His) + 14 Ile-tRNA(Ile) + 30 Leu-tRNA(Leu) + 27 Lys-tRNA(Lys) + 5 Met-tRNA(Met) + 15 Phe-tRNA(Phe) + 3 Pro-tRNA(Pro) + 25 Ser-tRNA(Ser) + 6 Thr-tRNA(Thr) + 3 Trp-tRNA(Trp) + 11 Tyr-tRNA(Tyr) + 9 Val-tRNA(Val) → 1174 H+ + 1174 phosphate + 587 ADP + 587 GDP + 30 tRNA(Ala) + 10 tRNA(Arg) + 15 tRNA(Asn) + 24 tRNA(Asp) + 7 tRNA(Cys) + 15 tRNA(Gln) + 24 tRNA(Glu) + 17 tRNA(Gly) + 3 tRNA(His) + 14 tRNA(Ile) + 30 tRNA(Leu) + 27 tRNA(Lys) + 5 tRNA(Met) + 15 tRNA(Phe) + 3 tRNA(Pro) + 25 tRNA(Ser) + 6 tRNA(Thr) + 3 tRNA(Trp) + 11 tRNA(Tyr) + 9 tRNA(Val) + YBL050W_peptide in the cytoplasm. r_YBL050W_peptide_translation, no gene assigned.
- 2394 H2O + 1197 ATP + 1197 GTP + 34 Ala-tRNA(Ala) + 17 Arg-tRNA(Arg) + 35 Asn-tRNA(Asn) + 48 Asp-tRNA(Asp) + 7 Cys-tRNA(Cys) + 9 Gln-tRNA(Gln) + 34 Glu-tRNA(Glu) + 35 Gly-tRNA(Gly) + 11 His-tRNA(His) + 29 Ile-tRNA(Ile) + 60 Leu-tRNA(Leu) + 57 Lys-tRNA(Lys) + 11 Met-tRNA(Met) + 34 Phe-tRNA(Phe) + 25 Pro-tRNA(Pro) + 43 Ser-tRNA(Ser) + 36 Thr-tRNA(Thr) + 4 Trp-tRNA(Trp) + 36 Tyr-tRNA(Tyr) + 33 Val-tRNA(Val) → 2394 H+ + 2394 phosphate + 1197 ADP + 1197 GDP + 34 tRNA(Ala) + 17 tRNA(Arg) + 35 tRNA(Asn) + 48 tRNA(Asp) + 7 tRNA(Cys) + 9 tRNA(Gln) + 34 tRNA(Glu) + 35 tRNA(Gly) + 11 tRNA(His) + 29 tRNA(Ile) + 60 tRNA(Leu) + 57 tRNA(Lys) + 11 tRNA(Met) + 34 tRNA(Phe) + 25 tRNA(Pro) + 43 tRNA(Ser) + 36 tRNA(Thr) + 4 tRNA(Trp) + 36 tRNA(Tyr) + 33 tRNA(Val) + YBR015C_peptide in the cytoplasm. r_YBR015C_peptide_translation, no gene assigned.
- 3018 H2O + 1509 ATP + 1509 GTP + 34 Ala-tRNA(Ala) + 43 Arg-tRNA(Arg) + 66 Asn-tRNA(Asn) + 53 Asp-tRNA(Asp) + 6 Cys-tRNA(Cys) + 37 Gln-tRNA(Gln) + 46 Glu-tRNA(Glu) + 22 Gly-tRNA(Gly) + 11 His-tRNA(His) + 45 Ile-tRNA(Ile) + 83 Leu-tRNA(Leu) + 58 Lys-tRNA(Lys) + 21 Met-tRNA(Met) + 27 Phe-tRNA(Phe) + 31 Pro-tRNA(Pro) + 81 Ser-tRNA(Ser) + 38 Thr-tRNA(Thr) + 4 Trp-tRNA(Trp) + 12 Tyr-tRNA(Tyr) + 36 Val-tRNA(Val) → 3018 H+ + 3018 phosphate + 1509 ADP + 1509 GDP + 34 tRNA(Ala) + 43 tRNA(Arg) + 66 tRNA(Asn) + 53 tRNA(Asp) + 6 tRNA(Cys) + 37 tRNA(Gln) + 46 tRNA(Glu) + 22 tRNA(Gly) + 11 tRNA(His) + 45 tRNA(Ile) + 83 tRNA(Leu) + 58 tRNA(Lys) + 21 tRNA(Met) + 27 tRNA(Phe) + 31 tRNA(Pro) + 81 tRNA(Ser) + 38 tRNA(Thr) + 4 tRNA(Trp) + 12 tRNA(Tyr) + 36 tRNA(Val) + YBR102C_peptide in the cytoplasm. r_YBR102C_peptide_translation, no gene assigned.
- 2326 H2O + 1163 ATP + 1163 GTP + 25 Ala-tRNA(Ala) + 22 Arg-tRNA(Arg) + 30 Asn-tRNA(Asn) + 34 Asp-tRNA(Asp) + 10 Cys-tRNA(Cys) + 27 Gln-tRNA(Gln) + 47 Glu-tRNA(Glu) + 39 Gly-tRNA(Gly) + 18 His-tRNA(His) + 36 Ile-tRNA(Ile) + 48 Leu-tRNA(Leu) + 40 Lys-tRNA(Lys) + 17 Met-tRNA(Met) + 25 Phe-tRNA(Phe) + 24 Pro-tRNA(Pro) + 52 Ser-tRNA(Ser) + 25 Thr-tRNA(Thr) + 7 Trp-tRNA(Trp) + 22 Tyr-tRNA(Tyr) + 33 Val-tRNA(Val) → 2326 H+ + 2326 phosphate + 1163 ADP + 1163 GDP + 25 tRNA(Ala) + 22 tRNA(Arg) + 30 tRNA(Asn) + 34 tRNA(Asp) + 10 tRNA(Cys) + 27 tRNA(Gln) + 47 tRNA(Glu) + 39 tRNA(Gly) + 18 tRNA(His) + 36 tRNA(Ile) + 48 tRNA(Leu) + 40 tRNA(Lys) + 17 tRNA(Met) + 25 tRNA(Phe) + 24 tRNA(Pro) + 52 tRNA(Ser) + 25 tRNA(Thr) + 7 tRNA(Trp) + 22 tRNA(Tyr) + 33 tRNA(Val) + YBR170C_peptide in the cytoplasm. r_YBR170C_peptide_translation, no gene assigned.
- 830 H2O + 415 ATP + 415 GTP + 9 Ala-tRNA(Ala) + 10 Arg-tRNA(Arg) + 12 Asn-tRNA(Asn) + 6 Asp-tRNA(Asp) + 3 Cys-tRNA(Cys) + 9 Gln-tRNA(Gln) + 25 Glu-tRNA(Glu) + 6 Gly-tRNA(Gly) + 2 His-tRNA(His) + 15 Ile-tRNA(Ile) + 21 Leu-tRNA(Leu) + 21 Lys-tRNA(Lys) + 5 Met-tRNA(Met) + 12 Phe-tRNA(Phe) + 5 Pro-tRNA(Pro) + 15 Ser-tRNA(Ser) + 7 Thr-tRNA(Thr) + 3 Trp-tRNA(Trp) + 7 Tyr-tRNA(Tyr) + 14 Val-tRNA(Val) → 830 H+ + 830 phosphate + 415 ADP + 415 GDP + 9 tRNA(Ala) + 10 tRNA(Arg) + 12 tRNA(Asn) + 6 tRNA(Asp) + 3 tRNA(Cys) + 9 tRNA(Gln) + 25 tRNA(Glu) + 6 tRNA(Gly) + 2 tRNA(His) + 15 tRNA(Ile) + 21 tRNA(Leu) + 21 tRNA(Lys) + 5 tRNA(Met) + 12 tRNA(Phe) + 5 tRNA(Pro) + 15 tRNA(Ser) + 7 tRNA(Thr) + 3 tRNA(Trp) + 7 tRNA(Tyr) + 14 tRNA(Val) + YBR171W_peptide in the cytoplasm. r_YBR171W_peptide_translation, no gene assigned.
- 850 H2O + 425 ATP + 425 GTP + 8 Ala-tRNA(Ala) + 8 Arg-tRNA(Arg) + 13 Asn-tRNA(Asn) + 10 Asp-tRNA(Asp) + 3 Cys-tRNA(Cys) + 3 Gln-tRNA(Gln) + 6 Glu-tRNA(Glu) + 13 Gly-tRNA(Gly) + 3 His-tRNA(His) + 21 Ile-tRNA(Ile) + 26 Leu-tRNA(Leu) + 10 Lys-tRNA(Lys) + 10 Met-tRNA(Met) + 13 Phe-tRNA(Phe) + 8 Pro-tRNA(Pro) + 14 Ser-tRNA(Ser) + 7 Thr-tRNA(Thr) + 5 Trp-tRNA(Trp) + 14 Tyr-tRNA(Tyr) + 17 Val-tRNA(Val) → 850 H+ + 850 phosphate + 425 ADP + 425 GDP + 8 tRNA(Ala) + 8 tRNA(Arg) + 13 tRNA(Asn) + 10 tRNA(Asp) + 3 tRNA(Cys) + 3 tRNA(Gln) + 6 tRNA(Glu) + 13 tRNA(Gly) + 3 tRNA(His) + 21 tRNA(Ile) + 26 tRNA(Leu) + 10 tRNA(Lys) + 10 tRNA(Met) + 13 tRNA(Phe) + 8 tRNA(Pro) + 14 tRNA(Ser) + 7 tRNA(Thr) + 5 tRNA(Trp) + 14 tRNA(Tyr) + 17 tRNA(Val) + YBR201W_peptide in the cytoplasm. r_YBR201W_peptide_translation, no gene assigned.
- 706 H2O + 353 ATP + 353 GTP + 9 Ala-tRNA(Ala) + 7 Arg-tRNA(Arg) + 17 Asn-tRNA(Asn) + 10 Asp-tRNA(Asp) + Cys-tRNA(Cys) + 7 Gln-tRNA(Gln) + 7 Glu-tRNA(Glu) + 14 Gly-tRNA(Gly) + 5 His-tRNA(His) + 12 Ile-tRNA(Ile) + 13 Leu-tRNA(Leu) + 9 Lys-tRNA(Lys) + 6 Met-tRNA(Met) + 10 Phe-tRNA(Phe) + 9 Pro-tRNA(Pro) + 13 Ser-tRNA(Ser) + 7 Thr-tRNA(Thr) + Trp-tRNA(Trp) + 9 Tyr-tRNA(Tyr) + 10 Val-tRNA(Val) → 706 H+ + 706 phosphate + 353 ADP + 353 GDP + 9 tRNA(Ala) + 7 tRNA(Arg) + 17 tRNA(Asn) + 10 tRNA(Asp) + tRNA(Cys) + 7 tRNA(Gln) + 7 tRNA(Glu) + 14 tRNA(Gly) + 5 tRNA(His) + 12 tRNA(Ile) + 13 tRNA(Leu) + 9 tRNA(Lys) + 6 tRNA(Met) + 10 tRNA(Phe) + 9 tRNA(Pro) + 13 tRNA(Ser) + 7 tRNA(Thr) + tRNA(Trp) + 9 tRNA(Tyr) + 10 tRNA(Val) + YBR254C_peptide in the cytoplasm. r_YBR254C_peptide_translation, no gene assigned.
- 1966 H2O + 983 ATP + 983 GTP + 36 Ala-tRNA(Ala) + 13 Arg-tRNA(Arg) + 20 Asn-tRNA(Asn) + 15 Asp-tRNA(Asp) + 4 Cys-tRNA(Cys) + 22 Gln-tRNA(Gln) + 18 Glu-tRNA(Glu) + 42 Gly-tRNA(Gly) + 4 His-tRNA(His) + 56 Ile-tRNA(Ile) + 60 Leu-tRNA(Leu) + 22 Lys-tRNA(Lys) + 6 Met-tRNA(Met) + 35 Phe-tRNA(Phe) + 22 Pro-tRNA(Pro) + 27 Ser-tRNA(Ser) + 31 Thr-tRNA(Thr) + 2 Trp-tRNA(Trp) + 14 Tyr-tRNA(Tyr) + 42 Val-tRNA(Val) → 1966 H+ + 1966 phosphate + 983 ADP + 983 GDP + 36 tRNA(Ala) + 13 tRNA(Arg) + 20 tRNA(Asn) + 15 tRNA(Asp) + 4 tRNA(Cys) + 22 tRNA(Gln) + 18 tRNA(Glu) + 42 tRNA(Gly) + 4 tRNA(His) + 56 tRNA(Ile) + 60 tRNA(Leu) + 22 tRNA(Lys) + 6 tRNA(Met) + 35 tRNA(Phe) + 22 tRNA(Pro) + 27 tRNA(Ser) + 31 tRNA(Thr) + 2 tRNA(Trp) + 14 tRNA(Tyr) + 42 tRNA(Val) + YBR283C_peptide in the cytoplasm. r_YBR283C_peptide_translation, no gene assigned.
- 1938 H2O + 969 ATP + 969 GTP + 15 Ala-tRNA(Ala) + 17 Arg-tRNA(Arg) + 33 Asn-tRNA(Asn) + 30 Asp-tRNA(Asp) + 7 Cys-tRNA(Cys) + 25 Gln-tRNA(Gln) + 27 Glu-tRNA(Glu) + 27 Gly-tRNA(Gly) + 10 His-tRNA(His) + 36 Ile-tRNA(Ile) + 50 Leu-tRNA(Leu) + 35 Lys-tRNA(Lys) + 8 Met-tRNA(Met) + 22 Phe-tRNA(Phe) + 15 Pro-tRNA(Pro) + 45 Ser-tRNA(Ser) + 25 Thr-tRNA(Thr) + 4 Trp-tRNA(Trp) + 20 Tyr-tRNA(Tyr) + 33 Val-tRNA(Val) → 1938 H+ + 1938 phosphate + 969 ADP + 969 GDP + 15 tRNA(Ala) + 17 tRNA(Arg) + 33 tRNA(Asn) + 30 tRNA(Asp) + 7 tRNA(Cys) + 25 tRNA(Gln) + 27 tRNA(Glu) + 27 tRNA(Gly) + 10 tRNA(His) + 36 tRNA(Ile) + 50 tRNA(Leu) + 35 tRNA(Lys) + 8 tRNA(Met) + 22 tRNA(Phe) + 15 tRNA(Pro) + 45 tRNA(Ser) + 25 tRNA(Thr) + 4 tRNA(Trp) + 20 tRNA(Tyr) + 33 tRNA(Val) + YBR288C_peptide in the cytoplasm. r_YBR288C_peptide_translation, no gene assigned.
- 758 H2O + 379 ATP + 379 GTP + 6 Ala-tRNA(Ala) + 9 Arg-tRNA(Arg) + 8 Asn-tRNA(Asn) + 8 Asp-tRNA(Asp) + 2 Cys-tRNA(Cys) + 6 Gln-tRNA(Gln) + 10 Glu-tRNA(Glu) + 9 Gly-tRNA(Gly) + 4 His-tRNA(His) + 14 Ile-tRNA(Ile) + 27 Leu-tRNA(Leu) + 11 Lys-tRNA(Lys) + 11 Met-tRNA(Met) + 15 Phe-tRNA(Phe) + 8 Pro-tRNA(Pro) + 13 Ser-tRNA(Ser) + 8 Thr-tRNA(Thr) + 4 Trp-tRNA(Trp) + 10 Tyr-tRNA(Tyr) + 6 Val-tRNA(Val) → 758 H+ + 758 phosphate + 379 ADP + 379 GDP + 6 tRNA(Ala) + 9 tRNA(Arg) + 8 tRNA(Asn) + 8 tRNA(Asp) + 2 tRNA(Cys) + 6 tRNA(Gln) + 10 tRNA(Glu) + 9 tRNA(Gly) + 4 tRNA(His) + 14 tRNA(Ile) + 27 tRNA(Leu) + 11 tRNA(Lys) + 11 tRNA(Met) + 15 tRNA(Phe) + 8 tRNA(Pro) + 13 tRNA(Ser) + 8 tRNA(Thr) + 4 tRNA(Trp) + 10 tRNA(Tyr) + 6 tRNA(Val) + YCL001W_peptide in the cytoplasm. r_YCL001W_peptide_translation, no gene assigned.
- 3818 H2O + 1909 ATP + 1909 GTP + 63 Ala-tRNA(Ala) + 31 Arg-tRNA(Arg) + 34 Asn-tRNA(Asn) + 41 Asp-tRNA(Asp) + 9 Cys-tRNA(Cys) + 25 Gln-tRNA(Gln) + 41 Glu-tRNA(Glu) + 66 Gly-tRNA(Gly) + 25 His-tRNA(His) + 73 Ile-tRNA(Ile) + 107 Leu-tRNA(Leu) + 34 Lys-tRNA(Lys) + 25 Met-tRNA(Met) + 65 Phe-tRNA(Phe) + 41 Pro-tRNA(Pro) + 70 Ser-tRNA(Ser) + 63 Thr-tRNA(Thr) + 23 Trp-tRNA(Trp) + 54 Tyr-tRNA(Tyr) + 64 Val-tRNA(Val) → 3818 H+ + 3818 phosphate + 1909 ADP + 1909 GDP + 63 tRNA(Ala) + 31 tRNA(Arg) + 34 tRNA(Asn) + 41 tRNA(Asp) + 9 tRNA(Cys) + 25 tRNA(Gln) + 41 tRNA(Glu) + 66 tRNA(Gly) + 25 tRNA(His) + 73 tRNA(Ile) + 107 tRNA(Leu) + 34 tRNA(Lys) + 25 tRNA(Met) + 65 tRNA(Phe) + 41 tRNA(Pro) + 70 tRNA(Ser) + 63 tRNA(Thr) + 23 tRNA(Trp) + 54 tRNA(Tyr) + 64 tRNA(Val) + YCR017C_peptide in the cytoplasm. r_YCR017C_peptide_translation, no gene assigned.
- 1434 H2O + 717 ATP + 717 GTP + 20 Ala-tRNA(Ala) + 18 Arg-tRNA(Arg) + 12 Asn-tRNA(Asn) + 18 Asp-tRNA(Asp) + 12 Cys-tRNA(Cys) + 13 Gln-tRNA(Gln) + 16 Glu-tRNA(Glu) + 12 Gly-tRNA(Gly) + 11 His-tRNA(His) + 31 Ile-tRNA(Ile) + 37 Leu-tRNA(Leu) + 13 Lys-tRNA(Lys) + 11 Met-tRNA(Met) + 33 Phe-tRNA(Phe) + 10 Pro-tRNA(Pro) + 20 Ser-tRNA(Ser) + 20 Thr-tRNA(Thr) + 11 Trp-tRNA(Trp) + 22 Tyr-tRNA(Tyr) + 18 Val-tRNA(Val) → 1434 H+ + 1434 phosphate + 717 ADP + 717 GDP + 20 tRNA(Ala) + 18 tRNA(Arg) + 12 tRNA(Asn) + 18 tRNA(Asp) + 12 tRNA(Cys) + 13 tRNA(Gln) + 16 tRNA(Glu) + 12 tRNA(Gly) + 11 tRNA(His) + 31 tRNA(Ile) + 37 tRNA(Leu) + 13 tRNA(Lys) + 11 tRNA(Met) + 33 tRNA(Phe) + 10 tRNA(Pro) + 20 tRNA(Ser) + 20 tRNA(Thr) + 11 tRNA(Trp) + 22 tRNA(Tyr) + 18 tRNA(Val) + YCR044C_peptide in the cytoplasm. r_YCR044C_peptide_translation, no gene assigned.
- 4266 H2O + 2133 ATP + 2133 GTP + 68 Ala-tRNA(Ala) + 25 Arg-tRNA(Arg) + 65 Asn-tRNA(Asn) + 56 Asp-tRNA(Asp) + 2 Cys-tRNA(Cys) + 21 Gln-tRNA(Gln) + 71 Glu-tRNA(Glu) + 36 Gly-tRNA(Gly) + 17 His-tRNA(His) + 76 Ile-tRNA(Ile) + 77 Leu-tRNA(Leu) + 45 Lys-tRNA(Lys) + 17 Met-tRNA(Met) + 44 Phe-tRNA(Phe) + 49 Pro-tRNA(Pro) + 195 Ser-tRNA(Ser) + 102 Thr-tRNA(Thr) + 2 Trp-tRNA(Trp) + 19 Tyr-tRNA(Tyr) + 79 Val-tRNA(Val) → 4266 H+ + 4266 phosphate + 2133 ADP + 2133 GDP + 68 tRNA(Ala) + 25 tRNA(Arg) + 65 tRNA(Asn) + 56 tRNA(Asp) + 2 tRNA(Cys) + 21 tRNA(Gln) + 71 tRNA(Glu) + 36 tRNA(Gly) + 17 tRNA(His) + 76 tRNA(Ile) + 77 tRNA(Leu) + 45 tRNA(Lys) + 17 tRNA(Met) + 44 tRNA(Phe) + 49 tRNA(Pro) + 195 tRNA(Ser) + 102 tRNA(Thr) + 2 tRNA(Trp) + 19 tRNA(Tyr) + 79 tRNA(Val) + YCR067C_peptide in the cytoplasm. r_YCR067C_peptide_translation, no gene assigned.
- 7166 H2O + 3583 ATP + 3583 GTP + 85 Ala-tRNA(Ala) + 60 Arg-tRNA(Arg) + 114 Asn-tRNA(Asn) + 112 Asp-tRNA(Asp) + 9 Cys-tRNA(Cys) + 89 Gln-tRNA(Gln) + 256 Glu-tRNA(Glu) + 36 Gly-tRNA(Gly) + 22 His-tRNA(His) + 116 Ile-tRNA(Ile) + 216 Leu-tRNA(Leu) + 204 Lys-tRNA(Lys) + 27 Met-tRNA(Met) + 50 Phe-tRNA(Phe) + 28 Pro-tRNA(Pro) + 158 Ser-tRNA(Ser) + 100 Thr-tRNA(Thr) + 7 Trp-tRNA(Trp) + 34 Tyr-tRNA(Tyr) + 68 Val-tRNA(Val) → 7166 H+ + 7166 phosphate + 3583 ADP + 3583 GDP + 85 tRNA(Ala) + 60 tRNA(Arg) + 114 tRNA(Asn) + 112 tRNA(Asp) + 9 tRNA(Cys) + 89 tRNA(Gln) + 256 tRNA(Glu) + 36 tRNA(Gly) + 22 tRNA(His) + 116 tRNA(Ile) + 216 tRNA(Leu) + 204 tRNA(Lys) + 27 tRNA(Met) + 50 tRNA(Phe) + 28 tRNA(Pro) + 158 tRNA(Ser) + 100 tRNA(Thr) + 7 tRNA(Trp) + 34 tRNA(Tyr) + 68 tRNA(Val) + YDL058W_peptide in the cytoplasm. r_YDL058W_peptide_translation, no gene assigned.
- 590 H2O + 295 ATP + 295 GTP + 7 Ala-tRNA(Ala) + 5 Arg-tRNA(Arg) + 8 Asn-tRNA(Asn) + 7 Asp-tRNA(Asp) + 2 Cys-tRNA(Cys) + 4 Gln-tRNA(Gln) + 9 Glu-tRNA(Glu) + 8 Gly-tRNA(Gly) + 4 His-tRNA(His) + 6 Ile-tRNA(Ile) + 9 Leu-tRNA(Leu) + 23 Lys-tRNA(Lys) + 4 Met-tRNA(Met) + 6 Phe-tRNA(Phe) + 5 Pro-tRNA(Pro) + 17 Ser-tRNA(Ser) + 9 Thr-tRNA(Thr) + Trp-tRNA(Trp) + 4 Tyr-tRNA(Tyr) + 9 Val-tRNA(Val) → 590 H+ + 590 phosphate + 295 ADP + 295 GDP + 7 tRNA(Ala) + 5 tRNA(Arg) + 8 tRNA(Asn) + 7 tRNA(Asp) + 2 tRNA(Cys) + 4 tRNA(Gln) + 9 tRNA(Glu) + 8 tRNA(Gly) + 4 tRNA(His) + 6 tRNA(Ile) + 9 tRNA(Leu) + 23 tRNA(Lys) + 4 tRNA(Met) + 6 tRNA(Phe) + 5 tRNA(Pro) + 17 tRNA(Ser) + 9 tRNA(Thr) + tRNA(Trp) + 4 tRNA(Tyr) + 9 tRNA(Val) + YDL092W_peptide in the cytoplasm. r_YDL092W_peptide_translation, no gene assigned.